Microbial metabolism in diverse environments - Gordonia otitidis (part 2 of 3)
KEGG pathway goi01120
Organism: Gordonia otitidis (Prokaryotes > Bacteria > Actinomycetota > Gordonia)
The steps and any description are KEGG's general ones. This genome's genes are matched to them by orthology.

Further reactions
- Acetyl-CoA <=> Malonyl-CoA. ATP + Acetyl-CoA + HCO3- <=> ADP + Orthophosphate + Malonyl-CoA (R00742, EC 6.4.1.2). Catalysed by acetyl-CoA/propionyl-CoA/long-chain acyl-CoA carboxylase, biotin carboxylase, biotin carboxyl carrier protein: LK459_01545; acetyl-CoA/propionyl-CoA carboxylase carboxyl transferase subunit: LK459_18885.
- 3-Hydroxypropionyl-CoA <=> Propenoyl-CoA. 3-Hydroxypropionyl-CoA <=> Propenoyl-CoA + H2O (R03045, EC 4.2.1.17). Catalysed by enoyl-CoA hydratase: LK459_05410, LK459_18025; 3-hydroxyacyl-CoA dehydrogenase / enoyl-CoA hydratase / 3-hydroxybutyryl-CoA epimerase: LK459_10875.
- Propenoyl-CoA <=> Propanoyl-CoA. Propanoyl-CoA + NADP+ <=> Propenoyl-CoA + NADPH + H+ (R00919, EC 1.3.1.-). Catalysed by acrylyl-CoA reductase (NADPH): LK459_12990.
- Propanoyl-CoA <=> (S)-Methylmalonyl-CoA. ATP + Propanoyl-CoA + HCO3- <=> ADP + Orthophosphate + (S)-Methylmalonyl-CoA (R01859, EC 6.4.1.3). Catalysed by propionyl-CoA carboxylase alpha subunit: LK459_15435; acetyl-CoA/propionyl-CoA/long-chain acyl-CoA carboxylase, biotin carboxylase, biotin carboxyl carrier protein: LK459_01545; acetyl-CoA/propionyl-CoA carboxylase carboxyl transferase subunit: LK459_18885; propionyl-CoA/long-chain acyl-CoA carboxylase carboxyl transferase subunit: LK459_01515; acyl-CoA carboxylase epsilon subunit: LK459_01520.
- (S)-Methylmalonyl-CoA <=> (R)-Methylmalonyl-CoA. (R)-Methylmalonyl-CoA <=> (S)-Methylmalonyl-CoA (R02765, EC 5.1.99.1). Catalysed by methylmalonyl-CoA/ethylmalonyl-CoA epimerase: mce (LK459_00935).
- (R)-Methylmalonyl-CoA <=> Succinyl-CoA (R00833, EC 5.4.99.2). Catalysed by methylmalonyl-CoA mutase: scpA (LK459_21740), LK459_21745.
- (2S)-Ethylmalonyl-CoA <=> (2R)-Ethylmalonyl-CoA (R09979, EC 5.1.99.1). Catalysed by methylmalonyl-CoA/ethylmalonyl-CoA epimerase: mce.
- Oxaloacetate + Acetyl-CoA <=> Citrate. Citrate + CoA <=> Acetyl-CoA + H2O + Oxaloacetate (R00351, EC 2.3.3.1, 2.3.3.5). Catalysed by citrate synthase: LK459_01615, LK459_04230, LK459_04305, LK459_10515, LK459_10520.
- Isocitrate <=> Oxalosuccinate. Isocitrate + NADP+ <=> Oxalosuccinate + NADPH + H+ (R01899, EC 1.1.1.42). Catalysed by isocitrate dehydrogenase: LK459_21185.
- Oxalosuccinate <=> 2-Oxoglutarate. Oxalosuccinate <=> 2-Oxoglutarate + CO2 (R00268, EC 1.1.1.42). Catalysed by isocitrate dehydrogenase: LK459_21185.
- 2-Oxoglutarate <=> L-Glutamate. L-Glutamate + NADP+ + H2O <=> 2-Oxoglutarate + Ammonia + NADPH + H+ (R00248, EC 1.4.1.13, 1.4.1.4). Catalysed by glutamate dehydrogenase (NADP+): gdhA (LK459_21110); glutamate synthase (NADPH) large chain: gltB (LK459_08345), gltB (LK459_19770); glutamate synthase (NADPH) small chain: LK459_08340, LK459_19775.
- Glycine <=> L-Serine. 5,10-Methylenetetrahydrofolate + Glycine + H2O <=> Tetrahydrofolate + L-Serine (R00945, EC 2.1.2.1). Catalysed by glycine hydroxymethyltransferase: LK459_02385.
- D-Glycerate <=> 2-Phospho-D-glycerate. D-Glycerate + ATP <=> 2-Phospho-D-glycerate + ADP (R08572, EC 2.7.1.165). Catalysed by glycerate 2-kinase: LK459_19185.
- 2-Phospho-D-glycerate <=> Phosphoenolpyruvate. 2-Phospho-D-glycerate <=> Phosphoenolpyruvate + H2O (R00658, EC 4.2.1.11). Catalysed by enolase 1/2/3: eno (LK459_02970).
- trans-Cinnamate <=> cis-3-(3-Carboxyethenyl)-3,5-cyclohexadiene-1,2-diol. trans-Cinnamate + Oxygen + NADH + H+ <=> cis-3-(3-Carboxyethenyl)-3,5-cyclohexadiene-1,2-diol + NAD+ (R06783, EC 1.14.12.19). Catalysed by 3-phenylpropionate/trans-cinnamate dioxygenase ferredoxin reductase component: LK459_08630, LK459_10120, LK459_10385, LK459_15630.
- Acetate <=> Acetyl-CoA. ATP + Acetate + CoA <=> AMP + Diphosphate + Acetyl-CoA (R00235, EC 6.2.1.1). Catalysed by acetyl-CoA synthetase: acs (LK459_06675), LK459_08700.
- 10-Formyltetrahydrofolate <=> 5,10-Methenyltetrahydrofolate. 5,10-Methenyltetrahydrofolate + H2O <=> 10-Formyltetrahydrofolate + H+ (R01655, EC 3.5.4.9). Catalysed by methylenetetrahydrofolate dehydrogenase (NADP+) / methenyltetrahydrofolate cyclohydrolase: LK459_01925.
- 5,10-Methenyltetrahydrofolate <=> 5,10-Methylenetetrahydrofolate. 5,10-Methylenetetrahydrofolate + NADP+ <=> 5,10-Methenyltetrahydrofolate + NADPH (R01220, EC 1.5.1.5). Catalysed by methylenetetrahydrofolate dehydrogenase (NADP+) / methenyltetrahydrofolate cyclohydrolase: LK459_01925.
- 5,10-Methylenetetrahydrofolate <=> 5-Methyltetrahydrofolate. 5-Methyltetrahydrofolate + NAD+ <=> 5,10-Methylenetetrahydrofolate + NADH + H+ (R07168, EC 1.5.1.54). Catalysed by methylenetetrahydrofolate reductase (NADH): LK459_19355.
- 6-Hydroxy-3-succinoylpyridine <=> 2,5-Dihydroxypyridine + Succinate semialdehyde. 6-Hydroxy-3-succinoylpyridine + 2 NADH + 2 H+ + Oxygen <=> 2,5-Dihydroxypyridine + Succinate semialdehyde + 2 NAD+ + H2O (R09472, EC 1.14.13.163). Catalysed by 6-hydroxy-3-succinoylpyridine 3-monooxygenase: LK459_20845, LK459_20935.
- Maleic acid <=> Fumarate (R01087, EC 5.2.1.1). Catalysed by maleate isomerase: LK459_13125.
- (2R)-3-Sulfolactate <=> 3-Sulfopyruvate. (2R)-3-Sulfolactate + NAD+ <=> 3-Sulfopyruvate + NADH + H+ (R07136, EC 1.1.1.37). Catalysed by malate dehydrogenase: LK459_20435.
- 2-Hydroxycyclohexane-1-carbonyl-CoA <=> 2-Oxocyclohexane-1-carbonyl-CoA. 2-Hydroxycyclohexane-1-carbonyl-CoA + NAD+ <=> 2-Oxocyclohexane-1-carbonyl-CoA + NADH + H+ (R05582, EC 1.1.1.-). Catalysed by 2-hydroxycyclohexanecarboxyl-CoA dehydrogenase: LK459_04365.
- 3-Oxopropanoate <=> Acetyl-CoA. 3-Oxopropanoate + CoA + NAD+ <=> Acetyl-CoA + CO2 + NADH + H+ (R00705, EC 1.2.1.18, 1.2.1.27). Catalysed by malonate-semialdehyde dehydrogenase (acetylating) / methylmalonate-semialdehyde dehydrogenase: LK459_03125, LK459_15145.
- 3-Oxopropanoate <=> Acetyl-CoA. 3-Oxopropanoate + CoA + NADP+ <=> Acetyl-CoA + CO2 + NADPH + H+ (R00706, EC 1.2.1.18). Catalysed by malonate-semialdehyde dehydrogenase (acetylating) / methylmalonate-semialdehyde dehydrogenase: LK459_03125, LK459_15145.
- Glycerone <=> Glycerone phosphate. ATP + Glycerone <=> ADP + Glycerone phosphate (R01011, EC 2.7.1.29). Catalysed by triose/dihydroxyacetone kinase / FAD-AMP lyase (cyclizing): LK459_13115.
- D-Fructose 6-phosphate <=> D-Fructose 1,6-bisphosphate. ATP + D-Fructose 6-phosphate <=> ADP + D-Fructose 1,6-bisphosphate (R00756, EC 2.7.1.11). Catalysed by ATP-dependent phosphofructokinase / diphosphate-dependent phosphofructokinase: LK459_18215.
- Ectoine <=> N(alpha)-Acetyl-L-2,4-diaminobutyrate. Ectoine + H2O <=> N(alpha)-Acetyl-L-2,4-diaminobutyrate (R09800, EC 3.5.4.44). Catalysed by ectoine hydrolase: LK459_13210.
- Nitrite <=> Ammonia. Ammonia + 3 NADP+ + 2 H2O <=> Nitrite + 3 NADPH + 3 H+ (R00789, EC 1.7.1.4). Catalysed by nitrite reductase [NAD(P)H] small subunit: LK459_05290; nitrite reductase [NAD(P)H] large subunit: nirB.
- Acetaldehyde <=> Acetate. Acetaldehyde + NAD+ + H2O <=> Acetate + NADH + H+ (R00710, EC 1.2.1.3). Catalysed by aldehyde dehydrogenase (NAD+): LK459_02720, LK459_13955, LK459_15330.
- Glycolate <=> Glyoxylate. Glycolate + Oxygen <=> Glyoxylate + Hydrogen peroxide (R00475, EC 1.1.3.15). Catalysed by glycolate dehydrogenase FAD-linked subunit: LK459_12035.
- Glycolate <=> Glyoxylate. Glycolate + Acceptor <=> Glyoxylate + Reduced acceptor (R00476, EC 1.1.99.14). Catalysed by glycolate dehydrogenase FAD-linked subunit: LK459_12035.
- (S)-Malate <=> Glyoxylate. (S)-Malate + CoA <=> Acetyl-CoA + H2O + Glyoxylate (R00472, EC 2.3.3.9). Catalysed by malate synthase: LK459_20490.
- Pyruvate <=> Phosphoenolpyruvate. ATP + Pyruvate <=> ADP + Phosphoenolpyruvate (R00200, EC 2.7.1.40). Catalysed by pyruvate kinase: pyk (LK459_19780).
- Phosphoenolpyruvate <=> Enolpyruvoyl-2-diphospho-5'-guanosine. Phosphoenolpyruvate + GTP <=> Enolpyruvoyl-2-diphospho-5'-guanosine + Diphosphate (R12646, EC 2.7.7.105). Catalysed by 2-phospho-L-lactate/phosphoenolpyruvate guanylyltransferase: cofC.
- Enolpyruvoyl-2-diphospho-5'-guanosine + 7,8-Didemethyl-8-hydroxy-5-deazariboflavin <=> Dehydro coenzyme F420-0. Enolpyruvoyl-2-diphospho-5'-guanosine + 7,8-Didemethyl-8-hydroxy-5-deazariboflavin <=> GMP + Dehydro coenzyme F420-0 (R12648, EC 2.7.8.28). Catalysed by LPPG:FO 2-phospho-L-lactate transferase: cofD.
- Dehydro coenzyme F420-0 <=> Coenzyme F420-0. Coenzyme F420-0 + FMN <=> Dehydro coenzyme F420-0 + Reduced FMN (R12720, EC 1.3.8.17). Catalysed by dehydro coenzyme F420 reductase / coenzyme F420-0:L-glutamate ligase / coenzyme F420-1:gamma-L-glutamate ligase: LK459_17875.
- Pyruvate <=> Acetyl-CoA. Pyruvate + CoA + NAD+ <=> Acetyl-CoA + CO2 + NADH + H+ (R00209, EC 1.2.1.104). Catalysed by pyruvate dehydrogenase E1 component: aceE (LK459_18910); dihydrolipoyl dehydrogenase: lpdA (LK459_05940); pyruvate dehydrogenase E2 component (dihydrolipoyllysine-residue acetyltransferase): sucB (LK459_19145).
- Succinate semialdehyde <=> Succinate. Succinate semialdehyde + NAD+ + H2O <=> Succinate + NADH + H+ (R00713, EC 1.2.1.16). Catalysed by succinate-semialdehyde dehydrogenase / glutarate-semialdehyde dehydrogenase: LK459_00795, LK459_08290, LK459_13215, LK459_13340, LK459_14295, LK459_20320.
- Succinate semialdehyde <=> Succinate. Succinate semialdehyde + NADP+ + H2O <=> Succinate + NADPH + H+ (R00714, EC 1.2.1.16, 1.2.1.79). Catalysed by succinate-semialdehyde dehydrogenase / glutarate-semialdehyde dehydrogenase: LK459_00795, LK459_08290, LK459_13215, LK459_13340, LK459_14295, LK459_20320.
- (S)-3-Hydroxybutanoyl-CoA <=> Acetoacetyl-CoA. (S)-3-Hydroxybutanoyl-CoA + NADP+ <=> Acetoacetyl-CoA + NADPH + H+ (R01976, EC 1.1.1.157). Catalysed by 3-hydroxybutyryl-CoA dehydrogenase: LK459_01555, LK459_05890, LK459_07915, LK459_13410, LK459_21165.
- 4-Methylcatechol <=> 3-Methyl-cis,cis-hexadienedioate. 4-Methylcatechol + Oxygen <=> 3-Methyl-cis,cis-hexadienedioate (R05299, EC 1.13.11.1). Catalysed by catechol 1,2-dioxygenase: catA.
- Oxaloacetate <=> Phosphoenolpyruvate. GTP + Oxaloacetate <=> GDP + Phosphoenolpyruvate + CO2 (R00431, EC 4.1.1.32). Catalysed by phosphoenolpyruvate carboxykinase (GTP): LK459_10975.
- Oxaloacetate <=> Phosphoenolpyruvate. ITP + Oxaloacetate <=> IDP + Phosphoenolpyruvate + CO2 (R00726, EC 4.1.1.32). Catalysed by phosphoenolpyruvate carboxykinase (GTP): LK459_10975.
- Adipyl-CoA <=> 5-Carboxy-2-pentenoyl-CoA. Adipyl-CoA + FAD <=> 5-Carboxy-2-pentenoyl-CoA + FADH2 (R06943, EC 1.3.99.-). Catalysed by acyl-CoA dehydrogenase: LK459_02750.
- L-Glutamate <=> L-Glutamine. 2 L-Glutamate + NADP+ <=> L-Glutamine + 2-Oxoglutarate + NADPH + H+ (R00114, EC 1.4.1.13). Catalysed by glutamate synthase (NADPH) large chain: gltB; glutamate synthase (NADPH) small chain: LK459_08340, LK459_19775.
- L-Glutamate <=> 2-Oxoglutarate. L-Glutamate + NAD+ + H2O <=> 2-Oxoglutarate + Ammonia + NADH + H+ (R00243, EC 1.4.1.2). Catalysed by glutamate dehydrogenase: LK459_00600.
- 2-Oxoglutarate <=> Succinyl-CoA. 2-Oxoglutarate + CoA + NAD+ <=> Succinyl-CoA + CO2 + NADH + H+ (R08549, EC 1.2.1.105). Catalysed by dihydrolipoyl dehydrogenase: lpdA; multifunctional 2-oxoglutarate metabolism enzyme: LK459_01255.
- L-Glutamate <=> 4-Aminobutanoate. L-Glutamate <=> 4-Aminobutanoate + CO2 (R00261, EC 4.1.1.15). Catalysed by glutamate decarboxylase: LK459_06850.
- 4-Aminobutanoate <=> Succinate semialdehyde. 4-Aminobutanoate + 2-Oxoglutarate <=> Succinate semialdehyde + L-Glutamate (R01648, EC 2.6.1.19). Catalysed by 4-aminobutyrate aminotransferase: LK459_13225; 4-aminobutyrate aminotransferase / (S)-3-amino-2-methylpropionate transaminase / 5-aminovalerate transaminase: gabT.
- L-Glutamate <=> L-Glutamyl-tRNA(Glu). tRNA(Glu) + L-Glutamate + ATP <=> L-Glutamyl-tRNA(Glu) + Diphosphate + AMP (R05578, EC 6.1.1.17). Catalysed by glutamyl-tRNA synthetase: gluQRS (LK459_07210), gltX (LK459_18305).
- L-Glutamyl-tRNA(Glu) <=> (S)-4-Amino-5-oxopentanoate. L-Glutamyl-tRNA(Glu) + NADPH + H+ <=> (S)-4-Amino-5-oxopentanoate + tRNA(Glu) + NADP+ (R04109, EC 1.2.1.70). Catalysed by glutamyl-tRNA reductase: LK459_14220.
- (S)-4-Amino-5-oxopentanoate <=> 5-Aminolevulinate. 5-Aminolevulinate <=> (S)-4-Amino-5-oxopentanoate (R02272, EC 5.4.3.8). Catalysed by glutamate-1-semialdehyde 2,1-aminomutase: hemL (LK459_14330).
- 5-Aminolevulinate <=> Porphobilinogen. 2 5-Aminolevulinate <=> Porphobilinogen + 2 H2O (R00036, EC 4.2.1.24). Catalysed by porphobilinogen synthase: hemB (LK459_14235).
- Porphobilinogen <=> Hydroxymethylbilane. 4 Porphobilinogen + H2O <=> Hydroxymethylbilane + 4 Ammonia (R00084, EC 2.5.1.61). Catalysed by hydroxymethylbilane synthase: hemC (LK459_14225).
- Hydroxymethylbilane <=> Uroporphyrinogen III. Hydroxymethylbilane <=> Uroporphyrinogen III + H2O (R03165, EC 4.2.1.75). Catalysed by uroporphyrinogen-III synthase: LK459_05315; uroporphyrinogen III methyltransferase / synthase: LK459_14230.
- Uroporphyrinogen III <=> Precorrin 2. 2 S-Adenosyl-L-methionine + Uroporphyrinogen III <=> 2 S-Adenosyl-L-homocysteine + Precorrin 2 (R03194, EC 2.1.1.107). Catalysed by uroporphyrin-III C-methyltransferase / precorrin-2 dehydrogenase / sirohydrochlorin ferrochelatase: cobA (LK459_00020); uroporphyrinogen III methyltransferase / synthase: LK459_14230.
- Precorrin 2 <=> Sirohydrochlorin. Precorrin 2 + NAD+ <=> Sirohydrochlorin + NADH + H+ (R03947, EC 1.3.1.76). Catalysed by uroporphyrin-III C-methyltransferase / precorrin-2 dehydrogenase / sirohydrochlorin ferrochelatase: cobA.
- Isocitrate <=> Glyoxylate. Isocitrate <=> Succinate + Glyoxylate (R00479, EC 4.1.3.1). Catalysed by isocitrate/methylisocitrate lyase: aceA.
- 3-Phospho-D-glycerate <=> 3-Phosphonooxypyruvate. 3-Phospho-D-glycerate + NAD+ <=> 3-Phosphonooxypyruvate + NADH + H+ (R01513, EC 1.1.1.95). Catalysed by D-3-phosphoglycerate dehydrogenase / 2-oxoglutarate reductase: serA (LK459_18270).
- D-Fructose 6-phosphate <=> D-Erythrose 4-phosphate. D-Fructose 6-phosphate + Orthophosphate <=> Acetyl phosphate + D-Erythrose 4-phosphate + H2O (R00761, EC 4.1.2.22). Catalysed by xylulose-5-phosphate/fructose-6-phosphate phosphoketolase: LK459_09630.
- D-Fructose 6-phosphate <=> D-Fructose 1,6-bisphosphate. Diphosphate + D-Fructose 6-phosphate <=> Orthophosphate + D-Fructose 1,6-bisphosphate (R00764, EC 2.7.1.90). Catalysed by ATP-dependent phosphofructokinase / diphosphate-dependent phosphofructokinase: LK459_18215.
- D-Ribose 5-phosphate <=> 5-Phospho-alpha-D-ribose 1-diphosphate. ATP + D-Ribose 5-phosphate <=> AMP + 5-Phospho-alpha-D-ribose 1-diphosphate (R01049, EC 2.7.6.1). Catalysed by ribose-phosphate pyrophosphokinase: LK459_03180.
- Hydrogen sulfide + O-Acetyl-L-serine <=> Acetate + L-Cysteine. O-Acetyl-L-serine + Hydrogen sulfide <=> L-Cysteine + Acetate (R00897, EC 2.5.1.47). Catalysed by cysteine synthase: LK459_14385.
- L-Serine <=> 5,10-Methylenetetrahydromethanopterin. L-Serine + 5,6,7,8-Tetrahydromethanopterin <=> 5,10-Methylenetetrahydromethanopterin + Glycine + H2O (R09099, EC 2.1.2.1). Catalysed by glycine hydroxymethyltransferase: LK459_02385.
- 2-Phospho-D-glycerate <=> 3-Phospho-D-glycerate (R01518, EC 5.4.2.11). Catalysed by 2,3-bisphosphoglycerate-dependent phosphoglycerate mutase: LK459_14120.
- alpha-D-Glucose 6-phosphate <=> beta-D-Fructose 6-phosphate (R02740, EC 5.3.1.9). Catalysed by glucose-6-phosphate isomerase: pgi.
- Benzene-1,2,4-triol <=> 2-Maleylacetate. Benzene-1,2,4-triol + Oxygen <=> 2-Maleylacetate (R03891, EC 1.13.11.37). Catalysed by hydroxyquinol 1,2-dioxygenase: LK459_20900.
- Benzene-1,2,4-triol <=> 3-Hydroxy-cis,cis-muconate. Benzene-1,2,4-triol + Oxygen <=> 3-Hydroxy-cis,cis-muconate (R04061, EC 1.13.11.37). Catalysed by hydroxyquinol 1,2-dioxygenase: LK459_20900.
- 2,5-Dihydroxybenzoate <=> Maleylpyruvate. 2,5-Dihydroxybenzoate + Oxygen <=> Maleylpyruvate (R02656, EC 1.13.11.4). Catalysed by gentisate 1,2-dioxygenase: LK459_13260.
- Maleylpyruvate <=> 3-Fumarylpyruvate (R03868, EC 5.2.1.4). Catalysed by maleylpyruvate isomerase: LK459_13250.
- 3-Fumarylpyruvate <=> Fumarate + Pyruvate. 3-Fumarylpyruvate + H2O <=> Fumarate + Pyruvate (R01085, EC 3.7.1.5). Catalysed by acylpyruvate hydrolase: LK459_13255.
- 3,4-Dihydroxybenzoate <=> 3-Carboxy-cis,cis-muconate. 3,4-Dihydroxybenzoate + Oxygen <=> 3-Carboxy-cis,cis-muconate (R01631, EC 1.13.11.3). Catalysed by protocatechuate 3,4-dioxygenase, alpha subunit: pcaG (LK459_08675); protocatechuate 3,4-dioxygenase, beta subunit: pcaH (LK459_08670).
- Formate <=> CO2. Formate + NAD+ <=> H+ + CO2 + NADH (R00519, EC 1.17.1.9). Catalysed by formate dehydrogenase major subunit: LK459_04660; formate dehydrogenase iron-sulfur subunit: LK459_04655.
- 4-Hydroxybenzoate <=> 3,4-Dihydroxybenzoate. 4-Hydroxybenzoate + Oxygen + NADPH + H+ <=> 3,4-Dihydroxybenzoate + NADP+ + H2O (R01298, EC 1.14.13.2). Catalysed by p-hydroxybenzoate 3-monooxygenase: LK459_04825, LK459_08665.
- Benzoyl-CoA <=> 2,3-Epoxy-2,3-dihydrobenzoyl-CoA. Benzoyl-CoA + NADPH + H+ + Oxygen <=> 2,3-Epoxy-2,3-dihydrobenzoyl-CoA + NADP+ + H2O (R09555, EC 1.14.13.208). Catalysed by benzoyl-CoA 2,3-epoxidase subunit B: boxB (LK459_15645).
- 3-Hydroxybenzoate <=> 2,5-Dihydroxybenzoate. 3-Hydroxybenzoate + Oxygen + NADH + H+ <=> 2,5-Dihydroxybenzoate + NAD+ + H2O (R02589, EC 1.14.13.24). Catalysed by 3-hydroxybenzoate 6-monooxygenase: LK459_13275.
- Formaldehyde <=> Formate. Formaldehyde + NAD+ + H2O <=> Formate + NADH + H+ (R00604, EC 1.2.1.46). Catalysed by glutathione-independent formaldehyde dehydrogenase: LK459_09840, LK459_09875.
- Formaldehyde <=> Formate. 2 Formaldehyde + H2O <=> Formate + Methanol (R00614, EC 1.2.98.1). Catalysed by formaldehyde dismutase / methanol dehydrogenase: mdo (LK459_01040), mdo (LK459_01660).
- S-(Hydroxymethyl)glutathione <=> S-Formylglutathione. S-(Hydroxymethyl)glutathione + NAD+ <=> S-Formylglutathione + NADH + H+ (R06983, EC 1.1.1.284). Catalysed by S-(hydroxymethyl)glutathione dehydrogenase / alcohol dehydrogenase: LK459_05685, LK459_10235, LK459_12555, LK459_12630, LK459_12650, LK459_18870.
- Methylamine <=> N-Methyl-L-glutamate. Methylamine + L-Glutamate <=> Ammonia + N-Methyl-L-glutamate (R01586, EC 2.1.1.21). Catalysed by methylamine---glutamate N-methyltransferase subunit A: LK459_09070; methylamine---glutamate N-methyltransferase subunit B: LK459_09065; methylamine---glutamate N-methyltransferase subunit C: LK459_09060.
- 3-Hydroxybenzaldehyde <=> 3-Hydroxybenzoate. 3-Hydroxybenzaldehyde + NAD+ + H2O <=> 3-Hydroxybenzoate + NADH + H+ (R07667, EC 1.2.1.28). Catalysed by benzaldehyde dehydrogenase (NAD): LK459_20260.
- 4-Hydroxybenzaldehyde <=> 4-Hydroxybenzoate. 4-Hydroxybenzaldehyde + NAD+ + H2O <=> 4-Hydroxybenzoate + NADH + H+ (R01293, EC 1.2.1.28). Catalysed by benzaldehyde dehydrogenase (NAD): LK459_20260.
- D-Gluconic acid <=> 6-Phospho-D-gluconate. ATP + D-Gluconic acid <=> ADP + 6-Phospho-D-gluconate (R01737, EC 2.7.1.12). Catalysed by gluconokinase: LK459_10540.
- L-Aspartate 4-semialdehyde <=> (2S,4S)-4-Hydroxy-2,3,4,5-tetrahydrodipicolinate. L-Aspartate 4-semialdehyde + Pyruvate <=> (2S,4S)-4-Hydroxy-2,3,4,5-tetrahydrodipicolinate + H2O (R10147, EC 4.3.3.7). Catalysed by 4-hydroxy-tetrahydrodipicolinate synthase: dapA (LK459_22940).
- Ectoine <=> 5-Hydroxyectoine. Ectoine + 2-Oxoglutarate + Oxygen <=> 5-Hydroxyectoine + Succinate + CO2 (R08050, EC 1.14.11.55). Catalysed by ectoine hydroxylase: thpD (LK459_12770).
- 5-Hydroxyectoine <=> (2S,3S)-2-Acetamido-3-hydroxy-4-aminobutyrate. 5-Hydroxyectoine + H2O <=> (2S,3S)-2-Acetamido-3-hydroxy-4-aminobutyrate (R13638, EC 3.5.4.44). Catalysed by ectoine hydrolase: LK459_13210.
- 3-Hydroxypimeloyl-CoA <=> 3-Oxopimeloyl-CoA. 3-Hydroxypimeloyl-CoA + NAD+ <=> 3-Oxopimeloyl-CoA + NADH + H+ (R05305, EC 1.1.1.35). Catalysed by 3-hydroxyacyl-CoA dehydrogenase / enoyl-CoA hydratase / 3-hydroxybutyryl-CoA epimerase: LK459_10875.
- 3-Oxopimeloyl-CoA <=> Glutaryl-CoA. 3-Oxopimeloyl-CoA + CoA <=> Glutaryl-CoA + Acetyl-CoA (R05586, EC 2.3.1.16). Catalysed by acetyl-CoA acyltransferase: LK459_13640, LK459_13795, LK459_04710.
- Dimethylamine <=> Methylamine. Dimethylamine + H2O + Electron-transferring flavoprotein <=> Methylamine + Formaldehyde + Reduced electron-transferring flavoprotein (R01588, EC 1.5.8.1). Catalysed by dimethylamine/trimethylamine dehydrogenase: LK459_16700.
- Trimethylamine <=> Dimethylamine. Trimethylamine + H2O + Electron-transferring flavoprotein <=> Dimethylamine + Formaldehyde + Reduced electron-transferring flavoprotein (R02511, EC 1.5.8.2). Catalysed by dimethylamine/trimethylamine dehydrogenase: LK459_16700.
- 5-Hydroxyisourate <=> 5-Hydroxy-2-oxo-4-ureido-2,5-dihydro-1H-imidazole-5-carboxylate. 5-Hydroxyisourate + H2O <=> 5-Hydroxy-2-oxo-4-ureido-2,5-dihydro-1H-imidazole-5-carboxylate (R06601, EC 3.5.2.17). Catalysed by 5-hydroxyisourate hydrolase: uraH (LK459_01575).
- 5-Hydroxy-2-oxo-4-ureido-2,5-dihydro-1H-imidazole-5-carboxylate <=> (S)-Allantoin. 5-Hydroxy-2-oxo-4-ureido-2,5-dihydro-1H-imidazole-5-carboxylate <=> (S)-Allantoin + CO2 (R06604, EC 4.1.1.97). Catalysed by 2-oxo-4-hydroxy-4-carboxy-5-ureidoimidazoline decarboxylase: uraD (LK459_01570).
- (S)-Allantoin <=> Allantoate. (S)-Allantoin + H2O <=> Allantoate (R02425, EC 3.5.2.5). Catalysed by allantoinase: puuE (LK459_00170).
- Allantoate <=> (S)-Ureidoglycolate + Urea. Allantoate + H2O <=> (S)-Ureidoglycolate + Urea (R02422, EC 3.5.3.4). Catalysed by allantoicase: alc (LK459_13465).
- Urea <=> HCO3- + Ammonia. Urea + 2 H2O <=> HCO3- + 2 Ammonia (R13420, EC 3.5.1.5). Catalysed by urease subunit alpha: LK459_20560; urease subunit beta: LK459_20555; urease subunit gamma: LK459_20550.
- Ammonia <=> L-Glutamine. ATP + L-Glutamate + Ammonia <=> ADP + Orthophosphate + L-Glutamine (R00253, EC 6.3.1.2). Catalysed by glutamine synthetase: LK459_04005, glnT (LK459_09075), glnA (LK459_19070), glnA (LK459_19115).
- (S)-Allantoin <=> (R)(-)-Allantoin (R03925, EC 5.1.99.3). Catalysed by allantoin racemase: LK459_15500, LK459_15880.
- Urate <=> 5-Hydroxyisourate. Urate + NADH + H+ + Oxygen <=> 5-Hydroxyisourate + NAD+ + H2O (R09514, EC 1.14.13.113). Catalysed by FAD-dependent urate hydroxylase: hpxO (LK459_17920).
- Acrylic acid <=> Acrylamide. Acrylic acid + Ammonia <=> Acrylamide + H2O (R05551, EC 3.5.1.4). Catalysed by amidase: LK459_06135, LK459_15895, LK459_18615, LK459_19865, LK459_22950.
- 3'-Phosphoadenylyl sulfate <=> Adenylyl sulfate. 3'-Phosphoadenylyl sulfate + H2O <=> Adenylyl sulfate + Orthophosphate (R00508, EC 3.1.3.7). Catalysed by 3'(2'), 5'-bisphosphate nucleotidase: LK459_03860, LK459_05015; bifunctional oligoribonuclease and PAP phosphatase NrnA: LK459_23070.
- O-Succinyl-L-homoserine + Hydrogen sulfide <=> L-Homocysteine + Succinate (R01288, EC 2.5.1.48, 2.5.1.-). Catalysed by cystathionine gamma-synthase: LK459_02565; O-succinylhomoserine sulfhydrylase: LK459_13430.
- 3-Oxoadipate <=> 2-Maleylacetate. 3-Oxoadipate + NAD+ <=> 2-Maleylacetate + NADH + H+ (R02988, EC 1.3.1.32). Catalysed by maleylacetate reductase: LK459_12645, LK459_20895.
- 3-Oxoadipate <=> 2-Maleylacetate. 3-Oxoadipate + NADP+ <=> 2-Maleylacetate + NADPH + H+ (R02989, EC 1.3.1.32). Catalysed by maleylacetate reductase: LK459_12645, LK459_20895.
- Thiosulfate <=> Sulfite. Thiosulfate + Cyanide ion <=> Sulfite + Thiocyanate (R01931, EC 2.8.1.1). Catalysed by thiosulfate/3-mercaptopyruvate sulfurtransferase: LK459_01530, LK459_04890, LK459_12805.
- D-Glucose 1-phosphate <=> UDP-glucose. UTP + D-Glucose 1-phosphate <=> Diphosphate + UDP-glucose (R00289, EC 2.7.7.9). Catalysed by UTP--glucose-1-phosphate uridylyltransferase: LK459_03560.
- UDP-glucose <=> UDP-glucuronate. UDP-glucose + H2O + 2 NAD+ <=> UDP-glucuronate + 2 NADH + 2 H+ (R00286, EC 1.1.1.22). Catalysed by UDPglucose 6-dehydrogenase: LK459_11760.
- O-Phospho-L-serine <=> L-Serine. O-Phospho-L-serine + H2O <=> L-Serine + Orthophosphate (R00582, EC 3.1.3.3). Catalysed by phosphoserine phosphatase: serB (LK459_17985).
- Ethanol <=> Acetaldehyde. Ethanol + NADP+ <=> Acetaldehyde + NADPH + H+ (R00746, EC 1.1.1.2). Catalysed by alcohol dehydrogenase (NADP+): LK459_12845.
- Ethanol <=> Acetaldehyde. Ethanol + NAD+ <=> Acetaldehyde + NADH + H+ (R00754, EC 1.1.1.1). Catalysed by S-(hydroxymethyl)glutathione dehydrogenase / alcohol dehydrogenase: LK459_05685, LK459_10235, LK459_12555, LK459_12630, LK459_12650, LK459_18870; alcohol dehydrogenase, propanol-preferring: adhP (LK459_04260), LK459_10270, LK459_16845.
- D-Fructose 1-phosphate <=> Glycerone phosphate. D-Fructose 1-phosphate <=> Glycerone phosphate + D-Glyceraldehyde (R02568, EC 4.1.2.13). Catalysed by fructose-bisphosphate aldolase, class II: fbaA; fructose-bisphosphate aldolase / 2-amino-3,7-dideoxy-D-threo-hept-6-ulosonate synthase: LK459_04835.
- beta-D-Glucose <=> beta-D-Glucose 6-phosphate. ATP + beta-D-Glucose <=> ADP + beta-D-Glucose 6-phosphate (R01600, EC 2.7.1.2). Catalysed by glucokinase: LK459_19310.
- beta-D-Glucose <=> beta-D-Glucose 6-phosphate. Polyphosphate + beta-D-Glucose <=> Polyphosphate + beta-D-Glucose 6-phosphate (R02187, EC 2.7.1.63). Catalysed by polyphosphate glucokinase: LK459_22665.
- alpha-D-Glucose <=> alpha-D-Glucose 6-phosphate. ATP + alpha-D-Glucose <=> ADP + alpha-D-Glucose 6-phosphate (R01786, EC 2.7.1.2). Catalysed by glucokinase: LK459_19310.
